One subsystem of AGORA2 Salmonella enterica subsp enterica serovar Newport str CVM 19470, a genome-scale metabolic model of Salmonella enterica subsp enterica serovar Newport str CVM 19470, version 2.01: 3 reactions and 8 genes.

- L-cysteate(1-) + proton → Carbon dioxide + Taurine in the cytosol. 3-Sulfoalanine Carboxy-Lyase (EC 4.1.1.15, 4.1.1.29), encoded by WP_001278580.1 or WP_000978683.1. Rhea 25224; KEGG R01682; MetaNetX MNXR101032.
- L-arginine + Taurine ⇌ Ornithine + Taurocyamine in the cytosol. L-arginine:taurine amidinotransferase, encoded by SEEN470_RS45650 or WP_000130175.1 or SEEN470_RS37165 or WP_001072436.1 or SEEN470_RS36725.
- Water + Hypotaurine + Nicotinamide adenine dinucleotide ⇌ proton + Nicotinamide adenine dinucleotide - reduced + Taurine in the cytosol. Hypotaurine:NAD+ Oxidoreductase, encoded by WP_000160778.1. MetaNetX MNXR105333.

Genes: WP_001278580.1, WP_000978683.1, SEEN470_RS45650, WP_000130175.1, SEEN470_RS37165, WP_001072436.1, SEEN470_RS36725, WP_000160778.1

Subsystem: Taurine and hypotaurine metabolism